Inositol phosphate metabolism in Cutibacterium acnes subsp. defendens ATCC 11828
Subsystem of 1091045.3 (emmamglass/PATHGENN), a genome-scale metabolic model of Cutibacterium acnes subsp. defendens ATCC 11828. It holds 8 reactions and 11 genes.
The model file names no subsystems; reactions are grouped by the subsystem or pathway that their identifiers have in BiGG, VMH, KEGG or MetaCyc, so a group may be only a fragment of its pathway.
Gene identifiers with a prefix, such as pad:TIIST44_07040, appear to be sequence matches in KEGG and can belong to other species.

- 5-Deoxy glucuronic acid + H+ → DKDI + H2O in the cytosol. 3D-(3,5/4)-Trihydroxycyclohexane-1,2-Dione Acylhydrolase (Decyclizing) (EC 3.7.1.-, 3.7.1.22), encoded by pad:TIIST44_07040.
- (+)-chiro-inositol + NAD ⇌ (2R,3R,4S,5S,6R)-2,3,4,5,6-pentahydroxycyclohexanone + NADH + H+ in the cytosol. D-Chiro-Inositol:Nad+ Oxidoreductase (EC 1.1.1.18, 1.1.1.369), encoded by kol:Kole_0987 or msm:MSMEG_4650 or pad:TIIST44_07100 or ppc:HMPREF9154_0128.
- Inositol 1-phosphate + H2O → Phosphate + L-Inositol in the cytosol. 1D-myo-Inositol 1-phosphate phosphohydrolase (EC 3.1.3.25), encoded by rru:Rru_A1687.
- Inositol 4-phosphate + H2O → Phosphate + L-Inositol in the cytosol. 1D-myo-Inositol 4-phosphate phosphohydrolase (EC 3.1.3.25), encoded by rru:Rru_A1687.
- scyllo-Inositol + NADP ⇌ NADPH + H+ + 2-Inosose in the cytosol. scyllo-inositol:NADP+ oxidoreductase (EC 1.1.1.-, 1.1.1.371), encoded by marb:CJ263_00335.
- 2-Inosose → DKDI + H2O in the cytosol. 2,4,6/3,5-Pentahydroxycyclohexanone hydro-lyase (EC 4.2.1.44), encoded by pad:TIIST44_07095 or rla:Rhola_00000960.
- 5-Deoxy glucuronic acid ⇌ DKH in the cytosol. 5-Deoxy-Glucuranate Isomerase (EC 5.3.1.-), encoded by pad:TIIST44_07035.
- 5-Dehydro-2-deoxy-D-gluconate + ATP ⇌ DKHP + ADP + H+ in the cytosol. ATP:5-dehydro-2-deoxy-D-gluconate 6-phosphotransferase (EC 2.7.1.92), encoded by pac:PPA0456.

Genes: pad:TIIST44_07040, kol:Kole_0987, msm:MSMEG_4650, pad:TIIST44_07100, ppc:HMPREF9154_0128, rru:Rru_A1687, marb:CJ263_00335, pad:TIIST44_07095, rla:Rhola_00000960, pad:TIIST44_07035, pac:PPA0456